One subsystem of Lactobacillus plantarum strain ER (Tjmoutinho/Lactobacillus), a genome-scale metabolic model of Lactiplantibacillus plantarum: 16 reactions and 22 genes.
The model file names no subsystems; reactions are grouped by the subsystem or pathway that their identifiers have in BiGG, VMH, KEGG or MetaCyc, so a group may be only a fragment of its pathway.

reaction | equation | compartment | EC | gene rule | PMID
UDPglucose 4-epimerase | UDP-glucose <=> UDP-galactose | cytosol | 5.1.3.2 | 1590_._199_._peg_._186 or 1590_._199_._peg_._2016 or 1590_._199_._peg_._2139 or 1590_._199_._peg_._2494 | -
UDP-D-galactopyranose furanomutase | UDP-galactose <=> UDP-D-galacto-1,4-furanose | cytosol | 5.4.99.9 | 1590_._199_._peg_._210 | -
UTP:alpha-D-galactose-1-phosphate uridylyltransferase | UTP + D-Galactose 1-phosphate <=> PPi + UDP-galactose | cytosol | 2.7.7.10 | 1590_._199_._peg_._1755 or 1590_._199_._peg_._2140 | -
D-Galactose 6-phosphate ketol-isomerase | 6-Phospho-D-galactose <=> D-Tagatose 6-phosphate | cytosol | 5.3.1.26 | 1590_._199_._peg_._816 | -
UTP:D-Tagatose 6-phosphate 1-phosphotransferase | UTP + D-Tagatose 6-phosphate <=> UDP + H+ + D-Tagatose 1,6-biphosphate | cytosol | 2.7.1.11 | 1590_._199_._peg_._1109 or 1590_._199_._peg_._1393 | -
CTP:D-Tagatose 6-phosphate 1-phosphotransferase | CTP + D-Tagatose 6-phosphate <=> H+ + CDP + D-Tagatose 1,6-biphosphate | cytosol | 2.7.1.11 | 1590_._199_._peg_._1109 or 1590_._199_._peg_._1393 | -
ATP:D-tagatose-6-phosphate 1-phosphotransferase | ATP + D-Tagatose 6-phosphate <=> ADP + H+ + D-Tagatose 1,6-biphosphate | cytosol | 2.7.1.11, 2.7.1.144, 2.7.1.56 | 1590_._199_._peg_._2007 or 1590_._199_._peg_._1837 or (1590_._199_._peg_._1109 or 1590_._199_._peg_._1393) or 1590_._199_._peg_._2138 | -
ITP:D-Tagatose 6-phosphate 1-phosphotransferase | ITP + D-Tagatose 6-phosphate <=> H+ + IDP + D-Tagatose 1,6-biphosphate | cytosol | 2.7.1.11 | 1590_._199_._peg_._1109 or 1590_._199_._peg_._1393 | -
Galactitol-1-phosphate:NAD oxidoreductase | NAD + Galactitol 1-phosphate <=> NADH + H+ + D-Tagatose 6-phosphate | cytosol | 1.1.1.-, 1.1.1.251 | 1590_._199_._peg_._824 or 1590_._199_._peg_._824 | -
a-galactosidase (stachyose) | H2O + Stachyose => Galactose + Melitose | cytosol | 3.2.1.22 | 1590_._199_._peg_._2135 or 1590_._199_._peg_._536 | -
melibiose galactohydrolase | H2O + Melibiose <=> D-Glucose + Galactose | cytosol | 3.2.1.22 | 1590_._199_._peg_._2135 or 1590_._199_._peg_._536 | -
ATP:D-galactose 1-phosphotransferase | ATP + Galactose <=> ADP + H+ + D-Galactose 1-phosphate | cytosol | 2.7.1.6 | 1590_._199_._peg_._2138 | -
Raffinose galactohydrolase | H2O + Melitose => Sucrose + Galactose | cytosol | 3.2.1.22 | 1590_._199_._peg_._2135 or 1590_._199_._peg_._536 | -
sucrose glucohydrolase | H2O + Sucrose => D-Glucose + D-Fructose | cytosol | 3.2.1.10, 3.2.1.20, 3.2.1.48 | (1590_._199_._peg_._529 or 1590_._199_._peg_._532 or 1590_._199_._peg_._547 or 1590_._199_._peg_._756) or 1590_._199_._peg_._752 | -
2-dehydro-3-deoxy-D-galactonate-6-phosphate D-glyceraldehyde-3-phosphate-lyase (pyruvate-forming) | 2-Dehydro-3-deoxy-D-galactonate 6-phosphate <=> Pyruvate + Glyceraldehyde3-phosphate | cytosol | 4.1.2.21, 4.1.2.55 | 1590_._199_._peg_._313 | -
rxn03838 | H2O + Manninotriose => Galactose + Melibiose | cytosol | 3.2.1.22 | 1590_._199_._peg_._2135 or 1590_._199_._peg_._536 | -

Subsystem: Galactose metabolism